Cell Envelope Biosynthesis, Cellulose Metabolism in an organism or community that the file does not name
Subsystem of Ponti (uditakankananonononono/mega27-02-virtual-cell), a genome-scale metabolic model of an organism or community that the file does not name. It holds 3 reactions and 2 genes.
The model file names no subsystems; reactions are grouped by the subsystem or pathway that their identifiers have in BiGG, VMH, KEGG or MetaCyc, so a group may be only a fragment of its pathway.

- H2O [cytosol] + 4 UDPglucose [cytosol] => Cellulose (n=4 repeating units) [periplasm] + 4 H+ [cytosol] + 4 UDP [cytosol]. Cellulose synthase  UDP forming, encoded by CA264_03145.
- Cellulose (n=4 repeating units) + H2O => 2 Cellobiose in the periplasm. Endo 1 4 D glucanase cellolose, no gene assigned.
- Cellobiose + H2O => 2 D-Glucose in the periplasm. Beta glucosidase  periplasmic, encoded by CA264_12545.